Primary bile acid biosynthesis in Parabacteroides merdae (metagenomic species pangenome msp_0027)
Subsystem of Gut microbiome atlas model msp_0027, a genome-scale metabolic model of Parabacteroides merdae (metagenomic species pangenome msp_0027). It holds 8 reactions.
The model file names no subsystems; reactions are grouped by the subsystem or pathway that their identifiers have in BiGG, VMH, KEGG or MetaCyc, so a group may be only a fragment of its pathway.

1. Taurocholate amidohydrolase, EC 3.5.1.24
   H2O + Taurocholate <=> Taurine + Cholate  (cytosol)

2. chenodeoxycholoyltaurine amidohydrolase, EC 3.5.1.24, 3.5.1.74
   H2O + Taurochenodeoxycholate <=> Taurine + Chenodiol  (cytosol)

3. Glycochenodeoxycholate amidohydrolase, EC 3.5.1.24
   H2O + Glycochenodeoxycholate <=> Glycine + Chenodiol  (cytosol)

4. Glycocholate amidohydrolase, EC 3.5.1.24
   H2O + Glycocholate <=> Glycine + Cholate  (cytosol)

5. 3alpha,7alpha-Dihydroxy-5beta-cholestane:NAD+ oxidoreductase, EC 1.1.1.50, 1.1.1.53
   NADH + H+ + 7alpha-Hydroxy-5beta-cholestan-3-one => NAD + 5beta-Cholestane-3alpha,7alpha-diol  (cytosol)

6. 3alpha,7alpha-Dihydroxy-5beta-cholestane:NADP+ oxidoreductase, EC 1.1.1.50, 1.1.1.53
   NADPH + H+ + 7alpha-Hydroxy-5beta-cholestan-3-one => NADP + 5beta-Cholestane-3alpha,7alpha-diol  (cytosol)

7. 3alpha,7alpha,12alpha-Trihydroxy-5beta-cholestane:NAD+, EC 1.1.1.50, 1.1.1.53
   NADH + H+ + 7alpha,12alpha-Dihydroxy-5beta-cholestan-3-one => NAD + 3alpha,7alpha,12alpha-Trihydroxycoprostane  (cytosol)

8. 3alpha,7alpha,12alpha-Trihydroxy-5beta-cholestane:NADP+, EC 1.1.1.50, 1.1.1.53
   NADPH + H+ + 7alpha,12alpha-Dihydroxy-5beta-cholestan-3-one => NADP + 3alpha,7alpha,12alpha-Trihydroxycoprostane  (cytosol)